Lactobacillus crispatus strain UMNLC21 (Tjmoutinho/Lactobacillus): Primary bile acid biosynthesis
Organism: Lactobacillus crispatus
6 reactions and 2 genes.
The model file names no subsystems; reactions are grouped by the subsystem or pathway that their identifiers have in BiGG, VMH, KEGG or MetaCyc, so a group may be only a fragment of its pathway.

reaction | equation | compartment | EC | gene rule | PMID
chenodeoxycholoyltaurine amidohydrolase | H2O + Taurochenodeoxycholate ⇌ Taurine + Chenodiol | cytosol | 3.5.1.24, 3.5.1.74 | 47770__SBML_DOTUSBML_DOT__peg_._109 | -
Taurocholate amidohydrolase | H2O + Taurocholate ⇌ Taurine + Cholate | cytosol | 3.5.1.24 | 47770__SBML_DOTUSBML_DOT__peg_._109 | -
Glycocholate amidohydrolase | H2O + Glycocholate ⇌ Glycine + Cholate | cytosol | 3.5.1.24 | 47770__SBML_DOTUSBML_DOT__peg_._109 | -
Glycochenodeoxycholate amidohydrolase | H2O + Glycochenodeoxycholate ⇌ Glycine + Chenodiol | cytosol | 3.5.1.24 | 47770__SBML_DOTUSBML_DOT__peg_._109 | -
3alpha,7alpha,12alpha-trihydroxy-5beta-cholanoyl-CoA:propanoyl-CoA C-acyltransferase | Propionyl-CoA + Choloyl-CoA ⇌ CoA + 3alpha,7alpha,12alpha-Trihydroxy-5beta-24-oxocholestanoyl-CoA | cytosol | 2.3.1.176 | 47770__SBML_DOTUSBML_DOT__peg_._693 | -
Propanoyl-CoA:acetyl-CoA C-acyltransferase | Propionyl-CoA + Chenodeoxycholoyl-CoA ⇌ CoA + 3alpha,7alpha-Dihydroxy-5beta-24-oxocholestanoyl-CoA | cytosol | 2.3.1.176 | 47770__SBML_DOTUSBML_DOT__peg_._693 | -